A KEGG organism pathway
Organism: Nocardioides panacis (Prokaryotes > Bacteria > Actinomycetota > Nocardioides)
Derived from the reference map by orthology, which does not show that the pathway is active here.

## Reactions
- trans-Cinnamate => cis-3-(3-Carboxyethenyl)-3,5-cyclohexadiene-1,2-diol. trans-Cinnamate + Oxygen + NADH + H+ <=> cis-3-(3-Carboxyethenyl)-3,5-cyclohexadiene-1,2-diol + NAD+ (R06783, EC 1.14.12.19). Catalysed by 3-phenylpropionate/trans-cinnamate dioxygenase ferredoxin reductase component: KRR39_10645, KRR39_12745; 3-phenylpropionate/trans-cinnamate dioxygenase ferredoxin component: KRR39_07520.
- 2-Oxo-2,3-dihydrofuran-5-acetate => 3-Oxoadipate. 2-Oxo-2,3-dihydrofuran-5-acetate + H2O <=> 3-Oxoadipate (R02991, EC 3.1.1.24). Catalysed by 3-oxoadipate enol-lactonase: KRR39_03980; 3-oxoadipate enol-lactonase / 4-carboxymuconolactone decarboxylase: pcaC (KRR39_02445).
- Phthalate => cis-4,5-Dihydroxycyclohexa-1(6),2-diene-1,2-dicarboxylate. Phthalate + Oxygen + NADH + H+ <=> cis-4,5-Dihydroxycyclohexa-1(6),2-diene-1,2-dicarboxylate + NAD+ (R03630, EC 1.14.12.7). Catalysed by phthalate 4,5-dioxygenase: KRR39_10780.
- 3,4-Dihydroxybenzoate => 3-Carboxy-cis,cis-muconate. 3,4-Dihydroxybenzoate + Oxygen <=> 3-Carboxy-cis,cis-muconate (R01631, EC 1.13.11.3). Catalysed by protocatechuate 3,4-dioxygenase, alpha subunit: pcaG (KRR39_02435); protocatechuate 3,4-dioxygenase, beta subunit: pcaH (KRR39_02430).
- 3-Carboxy-cis,cis-muconate => 2-Carboxy-2,5-dihydro-5-oxofuran-2-acetate. 2-Carboxy-2,5-dihydro-5-oxofuran-2-acetate <=> 3-Carboxy-cis,cis-muconate (R03307, EC 5.5.1.2). Catalysed by 3-carboxy-cis,cis-muconate cycloisomerase: KRR39_02440.
- 2-Carboxy-2,5-dihydro-5-oxofuran-2-acetate => 2-Oxo-2,3-dihydrofuran-5-acetate. 2-Carboxy-2,5-dihydro-5-oxofuran-2-acetate <=> 2-Oxo-2,3-dihydrofuran-5-acetate + CO2 (R03470, EC 4.1.1.44). Catalysed by 3-oxoadipate enol-lactonase / 4-carboxymuconolactone decarboxylase: pcaC.
- Phenylpropanoate => cis-3-(Carboxy-ethyl)-3,5-cyclo-hexadiene-1,2-diol. Phenylpropanoate + Oxygen + NADH + H+ <=> cis-3-(Carboxy-ethyl)-3,5-cyclo-hexadiene-1,2-diol + NAD+ (R06782, EC 1.14.12.19). Catalysed by 3-phenylpropionate/trans-cinnamate dioxygenase ferredoxin reductase component: KRR39_10645, KRR39_12745; 3-phenylpropionate/trans-cinnamate dioxygenase ferredoxin component: KRR39_07520.
- 1-Hydroxymethylnaphthalene => 1-Naphthaldehyde. 1-Hydroxymethylnaphthalene + NAD+ <=> 1-Naphthaldehyde + NADH + H+ (R06917, EC 1.1.1.1). Catalysed by alcohol dehydrogenase, propanol-preferring: KRR39_02660.
- (2-Naphthyl)methanol => 2-Naphthaldehyde. (2-Naphthyl)methanol + NAD+ <=> 2-Naphthaldehyde + NADH + H+ (R06927, EC 1.1.1.1). Catalysed by alcohol dehydrogenase, propanol-preferring: KRR39_02660.

The pathway described above: Degradation of aromatic compounds - Nocardioides panacis
KEGG pathway nps01220
Class: Pathway map

Microorganisms are known to be capable of degrading diverse chemical substances including man-made chemicals in the environment that are mostly aromatic compounds. This diagram illustrates combination patterns of reaction modules for biodegradation of aromatic compounds, consisting of three main types of ring dihydroxylation modules, followed by meta- or ortho-cleavage modules, together with an optional preprocessing module for converting methyl group to carboxyl group on the aromatic ring.
